One subsystem of 180_genome (pavan-kumar-s/community_modelling), a genome-scale metabolic model of an organism or community that the file does not name: 6 reactions and 8 genes.

1. (R)-Lactate:ferricytochrome-c 2-oxidoreductase, EC 1.1.2.4
   2 Cytochrome c3+ + D-Lactate -> 2 H+ + Pyruvate + 2 Cytochrome c2+  (cytosol)
   Genes: NODE_1_160141_161538 and (NODE_1_88835_87102 or NODE_1_1861432_1859615 or NODE_1_1863221_1861503)

2. 1,2-Ethanediol:NAD+ oxidoreductase, EC 1.1.1.77
   NAD + 1,2-Ethanediol <-> H+ + NADH + Glycolaldehyde  (cytosol)
   Genes: NODE_1_1233389_1230780 or NODE_1_1749458_1748298
   KEGG R01781; MetaNetX MNXR107167

3. Propane-1,2-diol:NAD+ oxidoreductase, EC 1.1.1.77
   NAD + 1,2-Propanediol <-> H+ + NADH + L-Lactaldehyde  (cytosol)
   Genes: NODE_1_1233389_1230780 or NODE_1_1749458_1748298
   KEGG R02257; MetaNetX MNXR107413

4. (S)-Propane-1,2-diol:NAD+ oxidoreductase, EC 1.1.1.77
   NAD + (2S)-propane-1,2-diol <-> H+ + NADH + L-Lactaldehyde  (cytosol)
   Genes: NODE_1_1233389_1230780 or NODE_1_1749458_1748298

5. (R)-Propane-1,2-diol:NAD+ oxidoreductase, EC 1.1.1.77
   NAD + (R)-1,2-Propanediol <-> H+ + NADH + D-Lactaldehyde  (cytosol)
   Genes: NODE_1_1233389_1230780 or NODE_1_1749458_1748298
   KEGG R03080; MetaNetX MNXR95713

6. (R)-Lactaldehyde:NAD+ oxidoreductase, EC 1.1.1.78
   NAD + D-Lactaldehyde <-> H+ + NADH + 2-Oxopropanal  (cytosol)
   Genes: NODE_1_1359852_1359034 or NODE_1_853951_853148
   KEGG R02527; MetaNetX MNXR101008

Genes: NODE_1_160141_161538, NODE_1_88835_87102, NODE_1_1861432_1859615, NODE_1_1863221_1861503, NODE_1_1233389_1230780, NODE_1_1749458_1748298, NODE_1_1359852_1359034, NODE_1_853951_853148

Subsystem: methylglyoxal degradation VI